A KEGG organism pathway
Organism: Kordiimonas sp. SCSIO 12610 (Prokaryotes > Bacteria > Alphaproteobacteria > Kordiimonas)
Genes are placed on KEGG's reference pathway by orthology. The organism may not use every step.
Only part of this genome's gene assignments is listed here.

[Reactions]
* Nitrite => Ammonia. Ammonia + 3 NAD+ + 2 H2O <=> Nitrite + 3 NADH + 3 H+ (R00787, EC 1.7.1.4). Catalysed by nitrite reductase [NAD(P)H] small subunit: nirD (KFF44_00185); nitrite reductase [NAD(P)H] large subunit: nirB (KFF44_00180).

The pathway described above: Nitrogen cycle - Kordiimonas sp. SCSIO 12610
KEGG pathway koz01310
Class: Pathway map
